Cardiolipin Biosynthesis CL(12:0/a-13:0/i-18:0/23:0) (SMP0192037, PW193729)

Organism: Homo sapiens
Category: Metabolite Pathway / Metabolic

Description
Cardiolipin (CL) is an important component of the inner mitochondrial membrane where it constitutes about 20% of the total lipid composition. It is essential for the optimal function of numerous enzymes that are involved in mitochondrial energy metabolism (Wikipedia). Cardiolipin biosynthesis occurs mainly in the mitochondria, but there also exists an alternative synthesis route for CDP-diacylglycerol that takes place in the endoplasmic reticulum. This second route may supplement this pathway. All membrane-localized enzymes are coloured dark green in the image. First, dihydroxyacetone phosphate (or glycerone phosphate) from glycolysis is used by the cytosolic enzyme glycerol-3-phosphate dehydrogenase [NAD(+)] to synthesize sn-glycerol 3-phosphate. Second, the mitochondrial outer membrane enzyme glycerol-3-phosphate acyltransferase esterifies an acyl-group to the sn-1 position of sn-glycerol 3-phosphate to form 1-acyl-sn-glycerol 3-phosphate (lysophosphatidic acid or LPA). Third, the enzyme 1-acyl-sn-glycerol-3-phosphate acyltransferase converts LPA into phosphatidic acid (PA or 1,2-diacyl-sn-glycerol 3-phosphate) by esterifying an acyl-group to the sn-2 position of the glycerol backbone. PA is then transferred to the inner mitochondrial membrane to continue cardiolipin synthesis. Fourth, magnesium-dependent phosphatidate cytidylyltransferase catalyzes the conversion of PA into CDP-diacylglycerol. Fifth, CDP-diacylglycerol--glycerol-3-phosphate 3-phosphatidyltransferase synthesizes phosphatidylglycerophosphate (PGP). Sixth, phosphatidylglycerophosphatase and protein-tyrosine phosphatase dephosphorylates PGP to form phosphatidylglycerol (PG). Last, cardiolipin synthase catalyzes the synthesis of cardiolipin by transferring a phosphatidyl group from a second CDP-diacylglycerol to PG. It requires a divalent metal cation cofactor.

Proteins
Glycerol-3-phosphate dehydrogenase [NAD(+)], cytoplasmic (GPD1, P21695); 1-Acyl-sn-glycerol-3-phosphate acyltransferase epsilon (AGPAT5, Q9NUQ2); Phosphatidate cytidylyltransferase 2 (CDS2, O95674); CDP-diacylglycerol--glycerol-3-phosphate 3-phosphatidyltransferase, mitochondrial (PGS1, Q32NB8); Phosphatidylglycerophosphatase and protein-tyrosine phosphatase 1 (PTPMT1, Q8WUK0); Glycerol-3-phosphate acyltransferase

Genes in the diagram
GPAM

Metabolites
Anteisotridecanoyl-CoA; Coenzyme A; Cytidine monophosphate; Cytidine triphosphate; Dihydroxyacetone phosphate; Glycerol 3-phosphate; Hydrogen Ion; Lauroyl-CoA; LysoPA(12:0/0:0); NAD; NADH; PG(16:0/16:0); Phosphate; Pyrophosphate; Water

Reactions among these elements
1. Dihydroxyacetone phosphate + NADH => Glycerol 3-phosphate + NAD; catalysed by Glycerol-3-phosphate dehydrogenase [NAD(+)], cytoplasmic (GPD1)
2. Lauroyl-CoA + Glycerol 3-phosphate => Coenzyme A + LysoPA(12:0/0:0); catalysed by Glycerol-3-phosphate acyltransferase (GPAM), glycerol-3-phosphate acyltransferase

References
PMID 16678169, PMID 21173190, PMID 22409430, PMID 16460752, PMID 24549054, PMID 7772607, PMID 14702039, PMID 17974005